Two-component system - Campylobacter jejuni subsp. jejuni 00-2426
KEGG pathway cjej02020
Organism: Campylobacter jejuni subsp. jejuni 00-2426 (Prokaryotes > Bacteria > Campylobacterota > Campylobacter)
The steps and any description are KEGG's general ones. This genome's genes are matched to them by orthology.
Class: Environmental Information Processing > Signal transduction

Two-component signal transduction systems enable bacteria to sense, respond, and adapt to changes in their environment or in their intracellular state. Each two-component system consists of a sensor protein-histidine kinase (HK) and a response regulator (RR). In the prototypical two-component pathway, the sensor HK phosphorylates its own conserved His residue in response to a signal(s) in the environment. Subsequently, the phosphoryl group of HK is transferred onto a specific Asp residue on the RR. The activated RR can then effect changes in cellular physiology, often by regulating gene expression. Two-component pathways thus often enable cells to sense and respond to stimuli by inducing changes in transcription.

Interactions and regulation (reference wiring, genes placed by orthology):
  Potassium cation activates N564_00661 [kdpD].
  The complex of N564_00268 [cheA] + N564_01850 [mcp] group (N564_01850 [mcp], N564_01805 [mcp], N564_00018 [mcp], N564_02420 [mcp], N564_01078 [mcp], N564_01500 [mcp]) + N564_00267 [cheW] activates N564_01086 [cheY], N564_00891 [cheB] and N564_00269 [cheV] by phosphorylation.
  N564_00891 [cheB] inhibits N564_01850 [mcp] group by demethylation.
  N564_00890 [cheR] activates N564_01850 [mcp] group by methylation.

Genes:
  N564_00602: phosphate-binding protein [K02040]
  N564_01191: serine protease [K04771; EC 3.4.21.107]
  N564_00704: flagellin [K02406]
  N564_02305: flagellin [K02406]
  N564_02310: flagellin [K02406]
  N564_00057: RNA polymerase sigma 70 [K02405]
  N564_00321: flagellar motor protein MotA [K02556]
  N564_00661: histidine kinase [K07646; EC 2.7.13.3]
  N564_00659: potassium transporter KtrB [K01547; EC 7.2.2.6]
  N564_00001: chromosomal replication initiation protein [K02313]
  N564_00655: C4-dicarboxylate transporter [K07792]
  N564_01071: carbon storage regulator [K03563]
  N564_01363: nucleotidyltransferase [K00990; EC 2.7.7.59]
  N564_00683: glutamine synthetase [K01915; EC 6.3.1.2]
  N564_01155: C4-dicarboxylate ABC transporter [K11103]
  N564_00654: RNA polymerase sigma54 factor [K03092]
  N564_01229: Ni/Fe hydrogenase [K03620]
  N564_00890: chemotaxis protein CheR [K00575; EC 2.1.1.80]
  N564_01850: chemotaxis protein [K03406]
  N564_01805: chemotaxis protein [K03406]
  N564_00018: histidine kinase [K03406]
  N564_02420: chemotaxis protein [K03406]
  N564_01078: chemotaxis protein [K03406]
  N564_01500: chemotaxis protein [K03406]
  N564_00267: chemotaxis protein [K03408]
  N564_00268: chemotaxis protein CheA [K03407; EC 2.7.13.3]
  N564_01086: chemotaxis protein CheY [K03413]
  N564_00891: chemotaxis protein CheB [K03412; EC 3.1.1.61, 3.5.1.44]
  N564_00269: chemotaxis protein CheY [K03415]
  N564_01149: ubiquinol cytochrome C oxidoreductase [K00411; EC 7.1.1.8]
  N564_01148: ubiquinol cytochrome C oxidoreductase [K00412]
  N564_01147: cytochrome C [K00413]
  N564_01117: cytochrome C [K08738]
  N564_01482: cbb3-type cytochrome c oxidase subunit I [K00404; EC 7.1.1.9]
  N564_01481: peptidase S13 [K00405]
  N564_01480: cytochrome B561 [K00407]
  N564_01479: cytochrome Cbb3 [K00406]
  N564_00075: cytochrome C oxidase subunit II [K00425; EC 7.1.1.7]
  N564_00076: cytochrome C oxidase assembly protein [K00426; EC 7.1.1.7]
  N564_00998: multidrug transporter [K12340]
  N564_01222: phosphotyrosine protein phosphatase [K25307; EC 3.1.3.48]
